AGORA2 Staphylococcus aureus LVP5: Aminosugar metabolism
Organism: Staphylococcus aureus LVP5
13 reactions and 16 genes.

reaction | equation | compartment | EC | gene rule | PMID
N-Acetylneuraminate lyase | N-acetylneuraminate => N-acetyl-D-mannosamine + Pyruvate | cytosol | 4.1.3.3 | G350_RS0110395 | -
N-Acetyl-D-Mannosamine Kinase | N-acetyl-D-mannosamine + ATP => N-acetyl-D-mannosamine 6-phosphate(2-) + ADP + H+ | cytosol | 2.7.1.60 | G350_RS0110390 | -
N-acetylmannosamine 6-phosphate epimerase | N-acetyl-D-mannosamine 6-phosphate(2-) <=> N-acetyl-D-glucosamine 6-phosphate(2-) | cytosol | 5.1.3.9 | G350_RS0110380 | -
N-Acetylglucosamine-6-Phosphate Deacetylase | N-acetyl-D-glucosamine 6-phosphate(2-) + H2O => Acetate + D-Glucosamine 6-phosphate | cytosol | 3.5.1.25 | G350_RS0105535 | -
Glucosamine-6-Phosphate Deaminase | D-Glucosamine 6-phosphate + H2O => D-Fructose 6-phosphate + Ammonium | cytosol | 3.5.99.6 | G350_RS0106220 | -
Glutamine-Fructose-6-Phosphate Transaminase | D-Fructose 6-phosphate + L-glutamine => D-Glucosamine 6-phosphate + L-glutamate | cytosol | 2.6.1.16 | 1278075.4.2391.peg | -
UDP-N-acetyl-D-glucosamine 2-epimerase (Hydrolysis) | H2O + UDP-N-acetyl-alpha-D-glucosamine(2-) <=> N-acetyl-D-mannosamine + H+ + UDP | cytosol | 3.2.1.183, 5.1.3.14, 5.1.3.7 | G350_RS0112780 or G350_RS0111255 or G350_RS0111210 | -
UDP-N-Acetylglucosamine Diphosphorylase | N-Acetyl-D-glucosamine 1-phosphate + H+ + UTP => Diphosphate + UDP-N-acetyl-alpha-D-glucosamine(2-) | cytosol | 2.7.7.23 | 1278075.4.2284_5_4.peg | -
UDP-N-acetylglucosamine 2-epimerase | UDP-N-acetyl-alpha-D-glucosamine(2-) <=> UDP-N-acetyl-D-mannosamine | cytosol | 5.1.3.14 | G350_RS0111255 or G350_RS0111210 or G350_RS0112780 | -
beta-1,4-N-acetylmannosaminyltransferase | UDP-N-acetyl-D-mannosamine + Undecaprenyl diphospho N-acetyl-glucosamine <=> N-Acetyl-beta-D-mannosaminyl-1,4-N-acetyl-D- glucosaminyldiphosphoundecaprenol + H+ + UDP | cytosol | 2.4.1.187 | G350_RS0105880 | -
UDP-N-acetyl-D-mannosamine oxidoreductase | H2O + 2 NAD+ + UDP-N-acetyl-D-mannosamine => 3 H+ + 2 NADH + UDP-N-acetyl-D-mannosaminouronate | cytosol | 1.1.1.336 | G350_RS0111215 | -
UDP-N-Acetylglucosamine 4-Epimerase | UDP-N-acetyl-alpha-D-glucosamine(2-) <=> UDP-N-acetyl-D-galactosamine(2-) | cytosol | 5.1.3.7 | G350_RS0111390 or G350_RS0111220 | -
UDP-N-acetylglucosamine 1-carboxyvinyltransferase (EC 2.5.1.7) | Phosphoenolpyruvate + UDP-N-acetyl-alpha-D-glucosamine(2-) <=> phosphate + UDP-N-acetyl-3-O-(1-carboxyvinyl)-D-glucosamine | cytosol | 2.5.1.7 | G350_RS0112845 or G350_RS0112720 | -